pyruvate fermentation to propanoate I in an organism or community that the file does not name
Subsystem of 376_genome (pavan-kumar-s/community_modelling), a genome-scale metabolic model of an organism or community that the file does not name. It holds 11 reactions and 12 genes.

reaction | equation | compartment | EC | gene rule | PMID
(S)-malate:NAD+ oxidoreductase | NAD + L-Malate <=> H+ + NADH + Oxaloacetate | cytosol | 1.1.1.37 | NODE_10_160814_161731 | -
(S)-2-Methyl-3-oxopropanoyl-CoA:pyruvate carboxyltransferase | Pyruvate + D-methylmalonyl-CoA <=> Oxaloacetate + Propionyl-CoA | cytosol | 2.1.3.1 | NODE_5_250990_249437 or NODE_6_107495_109015 or NODE_7_17840_19375 | -
Propanoyl-CoA: succinate CoA-transferase | Succinate + Propionyl-CoA <=> Succinyl-CoA + Propionate | cytosol | 2.8.3.- | NODE_1_519354_517900 | -
(R)-Methylmalonyl-CoA CoA-carbonylmutase | L-methylmalonyl-CoA <=> Succinyl-CoA | cytosol | 5.4.99.2 | NODE_1_1865402_1867522 and NODE_1_1863487_1865379 | -
(S)-malate hydro-lyase (fumarate-forming) | L-Malate <=> H2O + Fumarate | cytosol | 4.2.1.2 | NODE_1_1607246_1608880 or NODE_8_235759_237141 | -
fumarate reductase | Fumarate + Menaquinol 8 => Succinate + Menaquinone 8 | cytosol | 1.3.5.1 | NODE_1_200805_202775 or NODE_1_513020_511458 | -
succinate dehydrogenase (menaquinol 7:0 proton) | Fumarate [cytosol] + mql7 [extracellular space] <=> Succinate [cytosol] + Menaquinone 7 [extracellular space] | several | 1.3.5.1 | NODE_1_200805_202775 or NODE_1_513020_511458 | -
fumarate reductase | Fumarate + 2-Demethylmenaquinol 8 => Succinate + 2-Demethylmenaquinone 8 | cytosol | 1.3.5.1 | NODE_1_200805_202775 or NODE_1_513020_511458 | -
fumarate reductase | Fumarate + Menaquinol6 => Succinate + Menaquinone6 | cytosol | 1.3.5.4 | NODE_1_512933_511449 | -
succinate dehydrogenase (methylmenaquinol 7: 0proton) | Fumarate [cytosol] + methymenaquinol 7 [extracellular space] => Succinate [cytosol] + methylmenaquinone 7 [extracellular space] | several | 1.3.5.1 | NODE_1_200805_202775 or NODE_1_513020_511458 | -
Methylmalonyl-CoA epimerase | L-methylmalonyl-CoA <=> D-methylmalonyl-CoA | cytosol | 5.1.99.1 | - | -

Genes: NODE_10_160814_161731, NODE_1_1865402_1867522, NODE_1_1863487_1865379, NODE_5_250990_249437, NODE_6_107495_109015, NODE_7_17840_19375, NODE_1_1607246_1608880, NODE_8_235759_237141, NODE_1_200805_202775, NODE_1_513020_511458, NODE_1_519354_517900, NODE_1_512933_511449